Metabolite Repair in an organism or community that the file does not name
Subsystem of SRR9206427.asm1 (Gibbons-Lab/2021_microbiome_course_data), a genome-scale metabolic model of an organism or community that the file does not name. It holds 8 reactions and 2 genes.
The model file names no subsystems; reactions are grouped by the subsystem or pathway that their identifiers have in BiGG, VMH, KEGG or MetaCyc, so a group may be only a fragment of its pathway.

1. NADH hydratase (NADHHR)
   H2O + Nicotinamide adenine dinucleotide - reduced -> (R)-NADHX  (cytosol)
   Genes: k141_479_7 (can also be spontaneous)

2. NADHX epimerase (NADHXE)
   Adenosine 5'-(3-{5-[(2S)-5-carbamoyl-2-hydroxy-3,4-dihydropyridin-1-yl]-5-deoxy-?-D-ribofuranosyl} dihydrogen diphosphate) <-> (R)-NADHX  (cytosol)
   Genes: k141_456_16

3. NADH hydratase (NADHHS)
   H2O + Nicotinamide adenine dinucleotide - reduced -> Adenosine 5'-(3-{5-[(2S)-5-carbamoyl-2-hydroxy-3,4-dihydropyridin-1-yl]-5-deoxy-?-D-ribofuranosyl} dihydrogen diphosphate)  (cytosol)
   Genes: k141_479_7 (can also be spontaneous)

4. NADHX dehydratase (NADHXD)
   ADP + Adenosine 5'-(3-{5-[(2S)-5-carbamoyl-2-hydroxy-3,4-dihydropyridin-1-yl]-5-deoxy-?-D-ribofuranosyl} dihydrogen diphosphate) -> AMP + H+ + Nicotinamide adenine dinucleotide - reduced + Phosphate  (cytosol)
   Genes: k141_456_16

5. NADPH hydratase (NADPHHR)
   H2O + Nicotinamide adenine dinucleotide phosphate - reduced -> (R)-NADPHX  (cytosol)
   Genes: k141_479_7 (can also be spontaneous)

6. NADPHX epimerase (NADPHXE)
   (R)-NADPHX <-> (S)-NADPHX  (cytosol)
   Genes: k141_456_16

7. NADPHX dehydratase (NADPHXD)
   ADP + (S)-NADPHX -> AMP + H+ + Nicotinamide adenine dinucleotide phosphate - reduced + Phosphate  (cytosol)
   Genes: k141_456_16

8. NADPH hydratase (NADPHHS)
   H2O + Nicotinamide adenine dinucleotide phosphate - reduced -> (S)-NADPHX  (cytosol)
   Genes: k141_479_7 (can also be spontaneous)